Purine metabolism in an organism or community that the file does not name
Subsystem of B_vulgatus (behzadk/ParaGEM), a genome-scale metabolic model of an organism or community that the file does not name. It holds 3 reactions and 1 gene.
The model file names no subsystems; reactions are grouped by the subsystem or pathway that their identifiers have in BiGG, VMH, KEGG or MetaCyc, so a group may be only a fragment of its pathway.

1. Deoxyadenosine kinase (DADNK), EC 2.7.1.76
   ATP + Deoxyadenosine => ADP + DAMP + H+  (cytosol)

2. Deoxyguanosine kinase (DGNSK), EC 2.7.1.113, 2.7.1.145, 2.7.1.74
   ATP + Deoxyguanosine => ADP + DGMP + H+  (cytosol)

3. Nucleoside diphosphate kinase  ATPIDP (NDPK9), EC 2.7.4.6
   ATP + IDP => ADP + ITP  (cytosol)
   Genes: ABR38180_1